A KEGG organism pathway
Organism: Bacillus sp. X1(2014) (Prokaryotes > Bacteria > Bacilli > Bacillus)
Projected from a reference pathway through KEGG orthologs, so not all of it need apply to this organism.

[Reaction sequence 1]
(1) D-Fructose 6-phosphate => D-Glucosamine 6-phosphate. L-Glutamine + D-Fructose 6-phosphate <=> L-Glutamate + D-Glucosamine 6-phosphate (R00768, EC 2.6.1.16). Catalysed by glutamine---fructose-6-phosphate transaminase (isomerizing): HW35_11095.
(2) D-Glucosamine 6-phosphate <=> alpha-D-Glucosamine 1-phosphate. alpha-D-Glucosamine 1-phosphate <=> D-Glucosamine 6-phosphate (R02060, EC 5.4.2.10). Catalysed by phosphoglucosamine mutase: HW35_11085.
(3) alpha-D-Glucosamine 1-phosphate => N-Acetyl-alpha-D-glucosamine 1-phosphate. Acetyl-CoA + alpha-D-Glucosamine 1-phosphate <=> CoA + N-Acetyl-alpha-D-glucosamine 1-phosphate (R05332, EC 2.3.1.157). Catalysed by bifunctional UDP-N-acetylglucosamine pyrophosphorylase / glucosamine-1-phosphate N-acetyltransferase: glmU (HW35_10260).
(4) N-Acetyl-alpha-D-glucosamine 1-phosphate => UDP-N-acetyl-alpha-D-glucosamine. UTP + N-Acetyl-alpha-D-glucosamine 1-phosphate <=> Diphosphate + UDP-N-acetyl-alpha-D-glucosamine (R00416, EC 2.7.7.23). Catalysed by bifunctional UDP-N-acetylglucosamine pyrophosphorylase / glucosamine-1-phosphate N-acetyltransferase: glmU.
(5) UDP-N-acetyl-alpha-D-glucosamine => UDP-N-acetyl-3-(1-carboxyvinyl)-D-glucosamine. Phosphoenolpyruvate + UDP-N-acetyl-alpha-D-glucosamine <=> UDP-N-acetyl-3-(1-carboxyvinyl)-D-glucosamine + Orthophosphate (R00660, EC 2.5.1.7). Catalysed by UDP-N-acetylglucosamine 1-carboxyvinyltransferase: HW35_09005, HW35_09220.
(6) UDP-N-acetyl-3-(1-carboxyvinyl)-D-glucosamine => UDP-N-acetylmuramate. UDP-N-acetylmuramate + NAD+ <=> UDP-N-acetyl-3-(1-carboxyvinyl)-D-glucosamine + NADH + H+ (R03191, EC 1.3.1.98). Catalysed by UDP-N-acetylmuramate dehydrogenase: HW35_16335. Alternatively: UDP-N-acetylmuramate + NADP+ <=> UDP-N-acetyl-3-(1-carboxyvinyl)-D-glucosamine + NADPH + H+ (R03192, EC 1.3.1.98). Catalysed by UDP-N-acetylmuramate dehydrogenase: HW35_16335.

[Reaction sequence 2]
(1) alpha-D-Glucose => alpha-D-Glucose 6-phosphate. ATP + alpha-D-Glucose <=> ADP + alpha-D-Glucose 6-phosphate (R01786, EC 2.7.1.2). Catalysed by glucokinase: HW35_04240.
(2) alpha-D-Glucose 6-phosphate <=> D-Glucose 1-phosphate. D-Glucose 1-phosphate <=> alpha-D-Glucose 6-phosphate (R00959, EC 5.4.2.2). Catalysed by phosphoglucomutase: HW35_14695.
(3) D-Glucose 1-phosphate <=> UDP-glucose. UTP + D-Glucose 1-phosphate <=> Diphosphate + UDP-glucose (R00289, EC 2.7.7.9). Catalysed by UTP--glucose-1-phosphate uridylyltransferase: HW35_07965, HW35_08825.

[Reaction sequence 3]
(1) alpha-D-Galactose => alpha-D-Galactose 1-phosphate. ATP + alpha-D-Galactose <=> ADP + alpha-D-Galactose 1-phosphate (R01092, EC 2.7.1.6). Catalysed by galactokinase: HW35_12060.
(2) alpha-D-Galactose 1-phosphate <=> UDP-alpha-D-galactose. UDP-glucose + alpha-D-Galactose 1-phosphate <=> D-Glucose 1-phosphate + UDP-alpha-D-galactose (R00955, EC 2.7.7.12). Catalysed by UDPglucose--hexose-1-phosphate uridylyltransferase: HW35_12070.

[Reaction sequence 4]
(1) UDP-glucose => UDP-glucuronate. UDP-glucose + H2O + 2 NAD+ <=> UDP-glucuronate + 2 NADH + 2 H+ (R00286, EC 1.1.1.22). Catalysed by UDPglucose 6-dehydrogenase: HW35_08065, HW35_08780.
(2) UDP-glucuronate <=> UDP-D-galacturonate (R01385, EC 5.1.3.6). Catalysed by UDP-glucuronate 4-epimerase: HW35_09625.

[Further reactions]
D-Fructose 6-phosphate <=> D-Mannose 6-phosphate. D-Mannose 6-phosphate <=> D-Fructose 6-phosphate (R00772, EC 5.3.1.8). Catalysed by mannose-6-phosphate isomerase: HW35_08705.
UDP-glucose <=> UDP-alpha-D-galactose (R00291, EC 5.1.3.2). Catalysed by UDP-glucose 4-epimerase: HW35_08770, HW35_12065.
D-Glucosamine 6-phosphate => D-Fructose 6-phosphate. D-Glucosamine 6-phosphate + H2O <=> D-Fructose 6-phosphate + Ammonia (R00765, EC 3.5.99.6). Catalysed by glucosamine-6-phosphate deaminase: HW35_14620.
UDP-N-acetyl-alpha-D-glucosamine <=> UDP-N-acetyl-D-mannosamine (R00420, EC 5.1.3.14). Catalysed by UDP-N-acetylglucosamine 2-epimerase (non-hydrolysing): HW35_08095.
N-Acetyl-D-glucosamine 6-phosphate => D-Glucosamine 6-phosphate. N-Acetyl-D-glucosamine 6-phosphate + H2O <=> D-Glucosamine 6-phosphate + Acetate (R02059, EC 3.5.1.25). Catalysed by N-acetylglucosamine-6-phosphate deacetylase: HW35_14615.
N-Acetyl-D-glucosamine => N-Acetyl-D-glucosamine 6-phosphate. Protein N(pi)-phospho-L-histidine + N-Acetyl-D-glucosamine <=> Protein histidine + N-Acetyl-D-glucosamine 6-phosphate (R05199, EC 2.7.1.193). Catalysed by sugar PTS system EIIA component: HW35_11980; N-acetylglucosamine PTS system EIICBA or EIICB component: HW35_11985, HW35_14610.
Chitobiose => N-Acetyl-D-glucosamine. Chitobiose + H2O <=> 2 N-Acetyl-D-glucosamine (R00022, EC 3.2.1.52). Catalysed by beta-N-acetylhexosaminidase: HW35_07735.
N-Acetylmuramic acid 6-phosphate <=> N-Acetyl-D-glucosamine 6-phosphate. (R)-Lactate + N-Acetyl-D-glucosamine 6-phosphate <=> N-Acetylmuramic acid 6-phosphate + H2O (R08555, EC 4.2.1.126). Catalysed by N-acetylmuramic acid 6-phosphate etherase: murQ (HW35_07745).
N-Acetylmuramate => N-Acetylmuramic acid 6-phosphate. N-Acetylmuramate + Protein N(pi)-phospho-L-histidine <=> N-Acetylmuramic acid 6-phosphate + Protein histidine (R08559, EC 2.7.1.192). Catalysed by sugar PTS system EIIA component: HW35_11980.
alpha-D-Glucose 6-phosphate <=> beta-D-Fructose 6-phosphate (R02740, EC 5.3.1.9). Catalysed by glucose-6-phosphate isomerase: HW35_06795.
alpha-D-Glucose 6-phosphate <=> D-Fructose 6-phosphate (R13199, EC 5.3.1.9). Catalysed by glucose-6-phosphate isomerase: HW35_06795.
D-Glucose 1-phosphate <=> ADP-glucose. ATP + D-Glucose 1-phosphate <=> Diphosphate + ADP-glucose (R00948, EC 2.7.7.27). Catalysed by glucose-1-phosphate adenylyltransferase: HW35_06420, glgC (HW35_06425).
D-Fructose => D-Fructose 6-phosphate. ATP + D-Fructose <=> ADP + D-Fructose 6-phosphate (R00760, EC 2.7.1.4). Catalysed by fructokinase: HW35_08720.
D-Glucose => alpha-D-Glucose 6-phosphate. Protein N(pi)-phospho-L-histidine + D-Glucose <=> Protein histidine + alpha-D-Glucose 6-phosphate (R02738, EC 2.7.1.199). Catalysed by sugar PTS system EIIA component: HW35_11980; glucose PTS system EIICBA or EIICB component: HW35_11645.

[Other genes on the map]
HW35_08010: UDP-N-acetyl-D-mannosamine dehydrogenase [K02472; EC 1.1.1.336]
HW35_07445: flagellin modification protein FlmA [K15894; EC 4.2.1.115]
HW35_07460: hypothetical protein [K15897; EC 3.6.1.57]
HW35_07450: aminotransferase DegT [K13010; EC 2.6.1.102]

This pathway is Amino sugar and nucleotide sugar metabolism - Bacillus sp. X1(2014).
KEGG pathway gst00520
Class: Metabolism > Glycan biosynthesis and metabolism

[Modules complete in this genome]
UDP-Glc biosynthesis, Glc => UDP-Glc (M00549)
UDP-Gal biosynthesis, Gal => UDP-Gal (M00554)
UDP-GlcNAc biosynthesis, prokaryotes, Fru-6P => UDP-GlcNAc (M00909)
UDP-MurNAc biosynthesis, Fru-6P => UDP-MurNAc (M00995)
UDP-GlcA/GalA biosynthesis, UDP-Glc => UDP-GlcA => UDP-GalA (M00999)
